N-Glycan biosynthesis - Plasmodium falciparum HB3
KEGG pathway pfh00510
Organism: Plasmodium falciparum HB3 (Eukaryotes > Protists > Alveolates > Apicomplexans)
Projected from a reference pathway through KEGG orthologs, so not all of it need apply to this organism.
Class: Metabolism > Glycan biosynthesis and metabolism

N-glycans or asparagine-linked glycans are major constituents of glycoproteins in eukaryotes. N-glycans are covalently attached to asparagine with the consensus sequence of Asn-X-Ser/Thr by an N-glycosidic bond, GlcNAc b1- Asn. Biosynthesis of N-glycans begins on the cytoplasmic face of the ER membrane with the transferase reaction of UDP-GlcNAc and the lipid-like precursor P-Dol (dolichol phosphate) to generate GlcNAc a1- PP-Dol. After sequential addition of monosaccharides by ALG glycosyltransferases, the N-glycan precursor is attached by the OST (oligosaccharyltransferase) complex to the polypeptide chain that is being synthesized and translocated through the ER membrane. The protein-bound N-glycan precursor is subsequently trimmed, extended, and modified in the ER and Golgi by a complex series of reactions catalyzed by membrane-bound glycosidases and glycosyltransferases. N-glycans thus synthesized are classified into three types: high-mannose type, complex type, and hybrid type. Defects in N-glycan biosynthesis lead to a variety of human diseases known as congenital disorders of glycosylation.

Reactions
* N-Acetyl-D-glucosaminyldiphosphodolichol => N,N'-Chitobiosyldiphosphodolichol. UDP-N-acetyl-D-glucosamine + N-Acetyl-D-glucosaminyldiphosphodolichol <=> UDP + N,N'-Chitobiosyldiphosphodolichol (R05970, EC 2.4.1.141). Catalysed by beta-1,4-N-acetylglucosaminyltransferase: PFHG_02642; beta-1,4-N-acetylglucosaminyltransferase: PFHG_04882.
* (Glc)3 (GlcNAc)2 (Man)9 (PP-Dol)1 + Protein asparagine => Dolichyl diphosphate + (Glc)3 (GlcNAc)2 (Man)9 (Asn)1. Protein asparagine + G00008 <=> Dolichyl diphosphate + G00009 (R05976, EC 2.4.99.18). Catalysed by dolichyl-diphosphooligosaccharide---protein glycosyltransferase: PFHG_04037; dolichyl-diphosphooligosaccharide---protein glycosyltransferase subunit DAD1/OST2: PFHG_02185; dolichyl-diphosphooligosaccharide---protein glycosyltransferase subunit DDOST/WBP1: PFHG_03677.
* GDP-mannose + Dolichyl phosphate => Dolichyl phosphate D-mannose. GDP-mannose + Dolichyl phosphate <=> GDP + Dolichyl phosphate D-mannose (R01009, EC 2.4.1.83). Catalysed by dolichol-phosphate mannosyltransferase: PFHG_02262.
* Polyprenol => Dolichol. Dolichol + NADP+ <=> Polyprenol + NADPH + H+ (R12299, EC 1.3.1.94). Catalysed by 3-oxo-5-alpha-steroid 4-dehydrogenase 3 / polyprenol reductase: PFHG_00677.
* ditrans,polycis-Polyprenal => Dolichal. Dolichal + NADP+ <=> ditrans,polycis-Polyprenal + NADPH + H+ (R13444, EC 1.3.1.94). Catalysed by 3-oxo-5-alpha-steroid 4-dehydrogenase 3 / polyprenol reductase: PFHG_00677.
